One subsystem of AGORA 1.03 Bacteroides sp. 3_1_23, a genome-scale metabolic model of Bacteroides sp. 3_1_23: 15 reactions and 17 genes.

1. alcohol dehydrogenase (glycerol), EC 1.1.1.21, 1.1.1.72
   D-Glyceraldehyde + H+ + NADH <=> Glycerol + NAD+  (cytosol)
   Genes: 457390.3.peg.2761 or 457390.3.peg.3702

2. alcohol dehydrogenase (butanol), EC 1.1.1, 1.1.1.-
   butanol + NAD+ <=> Butanal + H+ + NADH  (cytosol)
   Genes: 457390.3.peg.1499

3. Malic Enzyme (NADP), EC 1.1.1.40
   (S)-malate(2-) + NADP+ => CO2 + NADPH + pyruvate  (cytosol)
   Genes: 457390.3.peg.3531

4. D-Lactate Dehydrogenase, EC 1.1.1.28
   (R)-lactate + NAD+ <=> H+ + NADH + pyruvate  (cytosol)
   Genes: 457390.3.peg.1552

5. pyruvate formate lyase, EC 2.3.1.54
   CoA + pyruvate => Acetyl-CoA + Formate  (cytosol)
   Genes: (457390.3.peg.1142 and 457390.3.peg.1143) or 457390.3.peg.25

6. Acetyl-CoA:carbon-dioxide ligase (ADP-forming)
   Acetyl-CoA + Carboxybiotin-carboxyl-carrier protein => Holocarboxylase (biotin covalent bound to Lys residue of apoC) + Malonyl-CoA  (cytosol)
   Genes: 457390.3.peg.1331 or 457390.3.peg.3597

7. Pyruvate-flavodoxin oxidoreductase (EC 1.2.7.-)
   Acetyl-CoA + CO2 + Reduced ferredoxin <=> CoA + Oxidized ferredoxin + H+ + pyruvate  (cytosol)
   Genes: 457390.3.peg.4862

8. pyruvate oxidase
   H2O + pyruvate + Ubiquinone-8 => acetate + CO2 + Ubiquinol-8  (cytosol)
   Genes: 457390.3.peg.4931

9. acetate kinase, EC 2.7.2.1, 2.7.2.15
   acetate + ATP <=> Acetyl phosphate + ADP  (cytosol)
   Genes: 457390.3.peg.2838

10. phosphotransacetylase, EC 2.3.1.8
   Acetyl-CoA + phosphate <=> Acetyl phosphate + CoA  (cytosol)
   Genes: 457390.3.peg.2837

11. Methylglyoxal Synthase, EC 4.2.3.3
   Dihydroxyacetone phosphate => methylglyoxal + phosphate  (cytosol)
   Genes: 457390.3.peg.3363

12. Lactoylglutathione Lyase, EC 4.4.1.5
   Reduced glutathione + methylglyoxal => (R)-S-lactoylglutathionate(1-)  (cytosol)
   Genes: 457390.3.peg.1557

13. Hydroxyacylglutathione Hydrolase, EC 3.1.2.6
   H2O + (R)-S-lactoylglutathionate(1-) => Reduced glutathione + H+ + (R)-lactate  (cytosol)
   Genes: 457390.3.peg.798

14. D-Lactate dehydrogenase irreversible
   2 Ferricytochrome c + (R)-lactate => 2 Ferrocytochrome C + 2 H+ + pyruvate  (cytosol)
   Genes: 457390.3.peg.1552

15. D-lactate dehydrogenase
   (R)-lactate + Ubiquinone-8 => pyruvate + Ubiquinol-8  (cytosol)
   Genes: 457390.3.peg.1552

Subsystem: Pyruvate metabolism